One subsystem of AGORA 1.03 Escherichia coli UTI89 (UPEC), a genome-scale metabolic model of Escherichia coli UTI89 (UPEC): 14 reactions and 14 genes.

1. Erythrose 4-phosphate dehydrogenase, EC 1.2.1.72
   D-Erythrose 4-phosphate + H2O + NAD+ ⇌ 4-Phospho-D-erythronate + 2 H+ + NADH  (cytosol)
   Genes: 364106.8.peg.1682 or 364106.8.peg.2016 or 364106.8.peg.3282

2. Erythronate 4-phosphate (4per) dehydrogenase, EC 1.1.1.290
   4-Phospho-D-erythronate + NAD+ ⇌ H+ + NADH + 2-Oxo-3-hydroxy-4-phosphobutanoate  (cytosol)
   Genes: 364106.8.peg.2631

3. O-Phospho-4-hydroxy-L-threonine:2-oxoglutarate aminotransferase, EC 2.6.1.52
   L-glutamate(1-) + 2-Oxo-3-hydroxy-4-phosphobutanoate ⇌ 2-Oxoglutarate + O-Phospho-4-hydroxy-L-threonine  (cytosol)
   Genes: 364106.8.peg.1054

4. 4-Hydroxy-L-threonine synthase, EC 4.2.3, 4.2.3.1
   H2O + O-Phospho-4-hydroxy-L-threonine → 4-Hydroxy-L-threonine + phosphate  (cytosol)
   Genes: 364106.8.peg.134

5. Pyridoxine 5-phosphate synthase
   1-deoxy-D-xylulose 5-phosphate + NAD+ + O-Phospho-4-hydroxy-L-threonine → CO2 + 2 H2O + H+ + NADH + Pyridoxine 5-phosphate + phosphate  (cytosol)
   Genes: 364106.8.peg.2885

6. Pyridoxine 5-Phosphate Oxidase
   O2 + Pyridoxine 5-phosphate → Hydrogen peroxide + Pyridoxal 5-phosphate  (cytosol)
   Genes: 364106.8.peg.1871

7. pyridoxine 5-phosphate oxidase (anaerboic
   NAD+ + Pyridoxine 5-phosphate → H+ + NADH + Pyridoxal 5-phosphate  (cytosol)
   Genes: 364106.8.peg.1868

8. NAD-dependent threonine 4-phosphate dehydrogenase
   NAD+ + O-Phospho-4-hydroxy-L-threonine ⇌ 2-Amino-3-oxo-4-phosphonooxybutyrate + H+ + NADH  (cytosol)
   Genes: 364106.8.peg.191 or 364106.8.peg.778

9. 4-hydroxythreonine-4-phosphate dehydrogenase
   2-Amino-3-oxo-4-phosphonooxybutyrate + H+ → 3-Amino-2-oxopropyl phosphate + CO2  (cytosol)

10. pyridoxine 5-phosphate synthase
   3-Amino-2-oxopropyl phosphate + 1-deoxy-D-xylulose 5-phosphate → 2 H2O + H+ + Pyridoxine 5-phosphate + phosphate  (cytosol)
   Genes: 364106.8.peg.2884

11. Pyridoxamine Kinase, EC 2.7.1.35
   ATP + Pyridoxamine → ADP + H+ + Pyridoxamine 5-phosphate  (cytosol)
   Genes: 364106.8.peg.1869 or 364106.8.peg.2758

12. Pyridoxamine 5-Phosphate Oxidase
   H2O + O2 + Pyridoxamine 5-phosphate → Hydrogen peroxide + Ammonium + Pyridoxal 5-phosphate  (cytosol)
   Genes: 364106.8.peg.1871

13. Pyridoxal Kinase, EC 2.7.1.35
   ATP + Pyridoxal → ADP + H+ + Pyridoxal 5-phosphate  (cytosol)
   Genes: 364106.8.peg.1869 or 364106.8.peg.2758

14. Pyridoxine Kinase, EC 2.7.1.35
   ATP + Pyridoxine → ADP + H+ + Pyridoxine 5-phosphate  (cytosol)
   Genes: 364106.8.peg.1869 or 364106.8.peg.2758

Subsystem: Vitamin B6 metabolism